One subsystem of Path2Models BMID000000141399, a genome-scale metabolic model of Dechloromonas aromatica (strain RCB): 2 reactions and 3 genes.
The model assigns no subsystems; reactions are grouped by the KEGG pathway of their KEGG reaction, so a group may be only a fragment of its pathway. Arrows are two-way because the pipeline did not curate directions.

1. L-tyrosine:2-oxoglutarate aminotransferase, EC 2.6.1.1, 2.6.1.5, 2.6.1.57, 2.6.1.9
   2-oxoglutarate + L-tyrosine zwitterion <-> 3-(4-hydroxyphenyl)pyruvate + L-glutamate  (intracellular)
   Genes: Daro_1233 or Daro_3383 or Daro_2002

2. L-Tyrosine:oxygen oxidoreductase (deaminating), EC 1.4.3.2
   H(+) + H2O + dioxygen + L-tyrosine zwitterion <-> H(+) + NH4(+) + 3-(4-hydroxyphenyl)pyruvate + hydrogen peroxide  (intracellular)
   Genes: Daro_1233 or Daro_2002 or Daro_3383

Subsystem: Isoquinoline alkaloid biosynthesis